One subsystem of Gut microbiome atlas model msp_0071, a genome-scale metabolic model of Roseburia hominis (metagenomic species pangenome msp_0071): 3 reactions.
The model file names no subsystems; reactions are grouped by the subsystem or pathway that their identifiers have in BiGG, VMH, KEGG or MetaCyc, so a group may be only a fragment of its pathway.

reaction | equation | compartment | EC | gene rule | PMID
rxn07804 | 2 NADPH + 2 H+ + Trinitrotoluene → H2O + 2 NADP + 4-Hydroxylamino-2,6-dinitrotoluene | cytosol | 1.-.-.- | - | -
rxn07807 | 2 NADH + 2 H+ + Trinitrotoluene → H2O + 2 NAD + 4-Hydroxylamino-2,6-dinitrotoluene | cytosol | 1.-.-.- | - | -
rxn07832 | 2 NADH + 2 H+ + Trinitrotoluene ⇌ H2O + 2 NAD + 2-Hydroxylamino-4,6-dinitrotoluene | cytosol | 1.-.-.- | - | -

Subsystem: Nitrotoluene degradation